Tryptophan metabolism - Yersinia pestis Angola
KEGG pathway ypg00380
Organism: Yersinia pestis Angola (Prokaryotes > Bacteria > Enterobacteria > Yersinia)
Genes are placed on KEGG's reference pathway by orthology. The organism may not use every step.
Class: Metabolism > Amino acid metabolism

[Reactions]
- 5-Hydroxy-L-tryptophan => Serotonin. 5-Hydroxy-L-tryptophan <=> Serotonin + CO2 (R02701, EC 4.1.1.28). Catalysed by aromatic-L-amino-acid/L-tryptophan decarboxylase: YpAngola_A1334.
- L-Tryptophan => Tryptamine. L-Tryptophan <=> Tryptamine + CO2 (R00685, EC 4.1.1.105, 4.1.1.28). Catalysed by aromatic-L-amino-acid/L-tryptophan decarboxylase: YpAngola_A1334.
- 3-Hydroxyanthranilate => Cinnavalininate. 2 3-Hydroxyanthranilate + 4 Oxygen <=> Cinnavalininate + 2 Superoxide + 2 Hydrogen peroxide + 2 H+ (R02670, EC 1.11.1.21, 1.11.1.6). Catalysed by catalase: katA (YpAngola_A1320); catalase-peroxidase: katG (YpAngola_A0916).
- 2-Oxoadipate => Glutaryl-CoA. 2-Oxoadipate + CoA + NAD+ <=> Glutaryl-CoA + CO2 + NADH + H+ (R01933, EC 1.2.1.-). Catalysed by dihydrolipoyl dehydrogenase: lpdA (YpAngola_A1031), YpAngola_A3889; 2-oxoglutarate dehydrogenase E2 component (dihydrolipoamide succinyltransferase): sucB (YpAngola_A1385).
- Crotonoyl-CoA => (S)-3-Hydroxybutanoyl-CoA. (S)-3-Hydroxybutanoyl-CoA <=> Crotonoyl-CoA + H2O (R03026, EC 4.2.1.17). Catalysed by 3-hydroxyacyl-CoA dehydrogenase / enoyl-CoA hydratase / 3-hydroxybutyryl-CoA epimerase: fadJ (YpAngola_A0382); 3-hydroxyacyl-CoA dehydrogenase / enoyl-CoA hydratase / 3-hydroxybutyryl-CoA epimerase / enoyl-CoA isomerase: fadB (YpAngola_A1912).
- (S)-3-Hydroxybutanoyl-CoA => Acetoacetyl-CoA. (S)-3-Hydroxybutanoyl-CoA + NAD+ <=> Acetoacetyl-CoA + NADH + H+ (R01975, EC 1.1.1.35). Catalysed by 3-hydroxyacyl-CoA dehydrogenase / enoyl-CoA hydratase / 3-hydroxybutyryl-CoA epimerase: fadJ; 3-hydroxyacyl-CoA dehydrogenase / enoyl-CoA hydratase / 3-hydroxybutyryl-CoA epimerase / enoyl-CoA isomerase: fadB.
- 5-Hydroxykynurenine => 5-Hydroxykynurenamine. 5-Hydroxykynurenamine + CO2 <=> 5-Hydroxykynurenine (R04909, EC 4.1.1.28). Catalysed by aromatic-L-amino-acid/L-tryptophan decarboxylase: YpAngola_A1334.

[Compounds on the reference map, across all species]
Acetyl-CoA; L-Tryptophan; Anthranilate; 2-Oxoadipate; L-Kynurenine; Indolepyruvate; Acetoacetyl-CoA; Tryptamine; Indole; Glutaryl-CoA; 3-Hydroxyanthranilate; Indole-3-acetaldehyde; 5-Hydroxy-L-tryptophan; Serotonin; Crotonoyl-CoA; Indole-3-acetate; Indole-3-ethanol; N-Acetylserotonin; 7,8-Dihydroxykynurenate; (S)-3-Hydroxybutanoyl-CoA; 7,8-Dihydro-7,8-dihydroxykynurenate; 4-(2-Aminophenyl)-2,4-dioxobutanoate; Melatonin; 4-Hydroxy-2-quinolinecarboxylic acid; 2-Aminophenol; 2-Aminophenoxazin-3-one; N-Acetylisatin; 2-Aminomuconate; N-Acetylindoxyl; Xanthurenic acid; (Indol-3-yl)acetamide; L-Formylkynurenine; 2,3-Dihydroxyindole; Indole-3-acetaldehyde oxime; 3-Indoleacetonitrile; 3-Hydroxy-L-kynurenine; (Indol-3-yl)glycolaldehyde; gamma-Oxalocrotonate; 2-Formylaminobenzaldehyde; Quinolinate; 2-Aminomuconate semialdehyde; 2-Amino-3-carboxymuconate semialdehyde; 5-Hydroxyindoleacetaldehyde; 5-Hydroxyindoleacetate; 3-Hydroxykynurenamine; 4,8-Dihydroxyquinoline; 5-Hydroxykynurenamine; 4,6-Dihydroxyquinoline; Cinnavalininate; 5-(3'-Carboxy-3'-oxopropenyl)-4,6-dihydroxypicolinate; Formyl-N-acetyl-5-methoxykynurenamine; 6-Hydroxymelatonin; 3-Methylindolepyruvate; 4-(2-Amino-3-hydroxyphenyl)-2,4-dioxobutanoate; 5-Hydroxyindolepyruvate; Formyl-5-hydroxykynurenamine; 5-Hydroxy-N-formylkynurenine; 5-Hydroxykynurenine; 4-(2-Amino-5-hydroxyphenyl)-2,4-dioxobutanoate; Formylanthranilate; 5-(2'-Formylethyl)-4,6-dihydroxypicolinate; 5-(2'-Carboxyethyl)-4,6-dihydroxypicolinate; 5-(3'-Carboxy-3'-oxopropyl)-4,6-dihydroxypicolinate; Indoxyl; 5-Methoxytryptamine; 5-Methoxyindoleacetate; 6-Hydroxykynurenate; 8-Methoxykynurenate; 3-Methoxyanthranilate; 5-Hydroxyindoleacetylglycine; 3-Methyldioxyindole; 2-Formaminobenzoylacetate; Glucobrassicin; N-Methylserotonin; N-Methyltryptamine; Skatole; Picolinic acid; Indolylmethylthiohydroximate; Indolylmethyl-desulfoglucosinolate; S-(Indolylmethylthiohydroximoyl)-L-cysteine; N-Hydroxyl-tryptamine; (R)-(Indol-3-yl)lactate; 2-Oxoindole-3-acetate

[Related pathways]
- Glycolysis / Gluconeogenesis; Benzoate degradation; Phenylalanine, tyrosine and tryptophan biosynthesis; Aminobenzoate degradation; Nicotinate and nicotinamide metabolism
